Exchange/demand reaction in Escherichia coli P0302293 6
Subsystem of AGORA2 Escherichia coli P0302293 6, a genome-scale metabolic model of Escherichia coli P0302293 6, version 2.01. It holds 578 reactions and 103 genes.

reaction | equation | compartment | EC | gene rule | PMID
Demand for ATP, Cytosolic | ATP + H2O → ADP + H+ + phosphate | cytosol | - | - | -
DNA replication | → DNA replication | cytosol | - | ECP03022936_RS21395 and ECP03022936_RS18195 and ECP03022936_RS04365 and ECP03022936_RS04935 and (ECP03022936_RS03160 or ECP03022936_RS29785 or ECP03022936_RS00870 or ECP03022936_RS29705) and unknown genes and ECP03022936_RS20685 and unknown gene and ECP03022936_RS08020 and ECP03022936_RS11485 and ECP03022936_RS04920 and ECP03022936_RS16955 and unknown genes and ECP03022936_RS22950 and ECP03022936_RS04925 and ECP03022936_RS08095 and ECP03022936_RS03735 and ECP03022936_RS12295 and ECP03022936_RS07840 and unknown genes | -
Protein biosynthesis | → Protein biosynthesis | cytosol | - | ECP03022936_RS00055 and ECP03022936_RS02475 and ECP03022936_RS00180 and ECP03022936_RS00135 and ECP03022936_RS07030 and unknown gene and ECP03022936_RS00165 and ECP03022936_RS05290 and ECP03022936_RS14990 and ECP03022936_RS18975 and unknown gene and ECP03022936_RS12830 and ECP03022936_RS03520 and ECP03022936_RS00160 and ECP03022936_RS00105 and ECP03022936_RS14985 and ECP03022936_RS06940 and ECP03022936_RS02480 and ECP03022936_RS00145 and ECP03022936_RS22930 and ECP03022936_RS18245 and ECP03022936_RS14115 and ECP03022936_RS03730 and ECP03022936_RS00185 and (ECP03022936_RS02835 or ECP03022936_RS09100) and ECP03022936_RS14170 and ECP03022936_RS00170 and ECP03022936_RS06730 and ECP03022936_RS07225 and ECP03022936_RS00095 and ECP03022936_RS14975 and ECP03022936_RS10040 and ECP03022936_RS14970 and unknown gene and ECP03022936_RS21150 and ECP03022936_RS06945 and ECP03022936_RS00130 and ECP03022936_RS07845 and ECP03022936_RS07325 and ECP03022936_RS10535 and ECP03022936_RS10550 and ECP03022936_RS00200 and ECP03022936_RS00120 and ECP03022936_RS00110 and ECP03022936_RS00150 and ECP03022936_RS00140 and ECP03022936_RS19160 and ECP03022936_RS05285 and ECP03022936_RS04915 and ECP03022936_RS00085 and ECP03022936_RS00175 and ECP03022936_RS15375 and ECP03022936_RS00205 and ECP03022936_RS11550 and ECP03022936_RS00195 and ECP03022936_RS14980 and ECP03022936_RS07035 and ECP03022936_RS00100 and ECP03022936_RS03530 and ECP03022936_RS05700 and ECP03022936_RS02470 and ECP03022936_RS0126485 and ECP03022936_RS02170 and unknown gene and ECP03022936_RS20675 and ECP03022936_RS00155 and ECP03022936_RS07220 and ECP03022936_RS0123805 and ECP03022936_RS23025 and ECP03022936_RS00215 and ECP03022936_RS10980 and ECP03022936_RS00190 and ECP03022936_RS00210 and ECP03022936_RS00125 and ECP03022936_RS05705 and ECP03022936_RS23715 and ECP03022936_RS03525 | -
RNA transcription | → RNA transcription | cytosol | - | ECP03022936_RS10545 and ECP03022936_RS04910 and unknown gene and ECP03022936_RS11860 and unknown gene and ECP03022936_RS07305 and ECP03022936_RS10720 and unknown gene and ECP03022936_RS03515 and ECP03022936_RS00090 and ECP03022936_RS07890 and ECP03022936_RS07835 and ECP03022936_RS03510 | -
Boundary reactions, cytosol, leaves the system: 4-Hydroxy-benzyl alcohol; 5-deoxyribose; 5-Methylthio-D-ribose; S-Adenosyl-4-methylthio-2-oxobutanoate; glycolaldehyde; Hydroquinone; Sodium; Biotin; 5-Deoxyadenosine; glycine betaine; KDO(2)-lipid IV(A) with laurate; [ThiS protein].
Boundary reactions, cytosol, both ways: 4,5-dihydroxy-2,3-pentanedione; Produced biomass; Peptidoglycan polymer (n-1 subunits); 5,6-Dimethylbenzimidazole; Sulfur; Thiocarboxy-[ThiS protein].
Boundary reactions, extracellular space, both ways: 1,5-Diaminopentane; 1-hydroxy S-ibuprofen; 1-hydroxy S-ibuprofen-glucuronide; 1-OH-midazolam-glucuronide; 1-OH-midazolam; 2-Dehydro-3-deoxy-D-gluconate; 2-Demethylmenaquinone 8; 2-hydroxy-atorvastatin-acid / ortho-hydroxy-atorvastatin acid; 2-hydroxy-atorvastatin-acyl-glucuronide; 2-hydroxy-atorvastatin-lactone / ortho-hydroxy-atorvastatin lactone; 2-hydroxy-atorvastatin-lactone-glucuronide; 2-hydroxy-S-ibuprofen; 2-hydroxy S-ibuprofen-glucuronide; 2-Hydroxyphenylacetate; 2-Oxobutanoate; 2-Hydroxycarbamazepine; 2-Hydroxy Carbamazepine Glucuronide; 2-Hydroxymetronidazole; 2-Hydroxymetronidazole Glucuronide; (3,4-dihydroxyphenyl)acetate; L-dopa; 3-hydroxy S-ibuprofen; 3-hydroxy S-ibuprofen-glucuronide; 3-Hydroxyphenylacetate; 3-methoxy-acetaminophen; 3-Hydroxycarbamazepine; 3-Hydroxy Carbamazepine Glucuronide; 3-Hydroxydesloratadine; 3-Hydroxydesloratadine Glucuronide; 3-Hydroxy N-Desethylamiodarone (3-Hydroxy_MDEA) (M8); 3-Hydroxy N-Desethylamiodarone Glucuronide (3-Hydroxy_MDEA_Glc) (M15); 3-Hydroxymorphinan; 3-Hydroxymorphinan O-Glucuronide; 4-Aminobutanoate; 4-Aminobenzoate; 4-Dehydroxytempol; 4-Dehydroxytempol 1-O-Glucuronide; 4-OH-midazolam-glucuronide; 4-Hydroxydiclofenac; 4-Hydroxydiclofenac Glucuronide; 4-Hydroxybenzyl Ketoprofen; 4-Hydroxybenzyl Ketoprofen Glucuronide; 4-Hydroxy Levamisole (M1); 4-Hydroxy Levamisole Glucuronide; 4-Hydroxymethamphetamine; 4-Hydroxymethamphetamine Glucuronide; 4-Hydroxypropanolol; 4-Hydroxypropranolol Glucuronide; 4-Hydroxytriazolam; 4-Hydroxy Triazolam Glucuronide; 4-Hydroxyvoriconazole; 4-Hydroxyvoriconazole Glucuronide; 4-OH-midazolam; 5-Aminosalicylic Acid (Mesalamine); 5-Fluorouracil; 5-Methyltetrahydrofolate; 5-Hydroxy-Sulfapyridine; 5-Hydroxy-Sulfapyridine-O-Glucuronide; 5-hydroxy-fluvastatin; 5-hydroxy-fluvastatin-glucuronide; 6-beta-OH-gliclazide; 6-beta-OH-gliclazide-glucuronide; 6-hydroxy-fluvastatin; 6-hydroxy-fluvastatin-glucuronide; 7-Aminoclonazepam; 7-beta-OH-gliclazide; 7-beta-OH-gliclazide-glucuronide; 7-Dehydrochenodeoxycholate; 3alpha,12alpha-Dihydroxy-7-oxo-5beta-cholanate; 7-hydroxy-Efavirenz; 7-hydroxy-Efavirenz Glucuronide; 8,14-Dihydroxyefavirenz; 8,14-Dihydroxyefavirenz Glucuronide; 8-hydroxy-Efavirenz; 8-hydroxy-Efavirenz Glucuronide; chenodeoxycholate; L-cysteate(1-); N-Hydroxylated Phenacetin; N-Hydroxylated Phenacetin Glucuronide; R-6-Hydroxywarfarin; R-6-Hydroxywarfarin Glucuronate; R-7-Hydroxywarfarin; R-7-Hydroxy Warfarin Glucuronate; R-8-Hydroxywarfarin; R-8-Hydroxywarfarin Glucuronate; S-4-Hydroxywarfarin; S-4-Hydroxywarfarin Glucuronate; S-6-Hydroxywarfarin; S-6-Hydroxywarfarin Glucuronate; Acetate; N-Acetyl-5-Aminosalicylic Acid; Acetyl 4-Aminobenzoylglycine; Acetyl 4-Aminobenzoylglycine Glucuronide; Acetaldehyde; N-acetyl-D-glucosamine; N-Acetylisoniazid; acetaminophen/ paracetamol; Acetaminophen Glucuronide; Acetaminophen glucuronide; Adenosine; Adenosylcobalamin; 2-Oxoglutarate; D-alanine; L-alanine; L-alanyl-L-aspartate; L-alanyl-L-glutamine; L-alanyl-L-glutamate; L-alanylglycine; L-alanyl-L-histidine; L-alanyl-L-leucine; L-alanyl-L-threonine; Allantoin; 4-Hydroxyalprazolam; 4-Hydroxyalprazolam Glucuronide; Alpha-Hydroxyalprazolam; Alpha-Hydroxyalprazolam Glucuronide; Desmethylalfentanil (AM14); Desmethylalfentanil Glucuronide (AM14 Glucuronide); AM1c (cyclosporine); AM1c-glucuronide (cyclosporine); N-(4-Hydroxyphenyl)Propanamide (AM5); N-(4-Hydroxyphenyl)Propanamide Glucuronide (AM5 Glucuronide); Desmethylnoralfentanil (AM6); Desmethylnoralfentanil Glucuronide (AM6 Glucuronide); Amiodarone; Carboxylamiodarone (M12); Carboxylamiodarone Glucuronide (M19); Amiodarone Glucuronide (M16); 4-Aminobenzoylglycine; 4-Aminobenzoylglycine Glucuronide; Oxidation Product Of M3 M6; Amantadine M6 Glucuronide; 7-Amino Nitrozepam; L-arabinose; Arbutin; L-arginine; L-asparagine; arsenite; arsenate; L-aspartate; atorvastatin-acid; atorvastatin-acyl-glucuronide / G2; atorvastatin-ether-glucuronide -G1; atorvastatin-lactone; atorvastatin-lactone-ether-glucuronide / G3; (Bis-(P-Hydroxyphenyl)-Pyridyl-2-Methane; Bis-(P-Hydroxy-Phenyl)-Pyridyl-2-Methane Glucuronide; BILR 355; BILR M10; BILR M12.
Boundary reactions, extracellular space, both ways: BILR M14; BILR M15; BILR M16; BILR M7; Bosentan; Bosentan Glucuronide; Biotin; butanesulfonate; benzoate; Benzoic Acid Glucuronide; Benzamide; calcium(2+); S-carboxy ibuprofen; S-carboxy ibuprofen glucuronide; Cob(I)alamin; Cob(II)alamin; Carbamazepine; Carbamazepine Glucuronide; Cadmium; CD6168; CD6168 Glucuronide; cellobiose; L-cysteinylglycine; Chloramphenicol; Chloramphenicol 3-Glucuronide; Choline; Cholate; Citrate; Chloride; Celecoxib; Carboxycelecoxib; Carboxycelecoxib Glucuronide; Celecoxib Glucuronide; Clopidogrel Carboxylic Acid; Clopidogrel Acyl-Beta-D-Glucuronide; Carbon dioxide; Co2+; L-Carnitine; cerivastatin-M1; cerivastatin-M23; cytosine; crotonobetaine; Cu2+; cerivastatin-M1-glucuronide; cerivastatin-M23-glucuronide; Cyanate; Cytidine; Clonazepam; Deaminated Amiodarone (M5); Deaminated Amiodarone Glucuronide (M14); 2-deoxyadenosine; Diclofenac; Diclofenac Acyl Glucuronide; Deoxycytidine; Di-N-Desethylamiodarone (DDEA); Di-N-Desethylamiodarone Glucuronide Conjugate (DDEA_Glc); Desmethylastemizole; Desmethylastemozole Glucuronide; Gemcitabine; 2,2-Difluorodeoxyuridine; Deoxyguanosine; 5,6-Dihydro-5-fluorouracil; 2,3-dihydroxicinnamic acid; 3-(2,3-Dihydroxyphenyl)propanoate; Digoxin; Digoxin 16-Glucuronide; Deoxyinosine; Deleobuvir; Deleobuvir Glucuronide; Dimethylamine; Dimethyl sulfide; Dimethyl sulfoxide; 5-O-Desmethyl Donepezil; 6-O-Desmethyldonepezil; Donepezil Metabolite M11; Donepezil Metabolite M12; Donepezil Metabolite M13; Donepezil Metabolite M14; Donepezil Metabolite M9; Etravarine Dihydroxylated (M4, M5, M6); Etravarine Dihydroxylated Glucuronide; Dihydroxyvoriconazole; Dihydroxyvoriconazole Glucuronide; Dopamine; 2-deoxy-D-ribose; Deoxyuridine; Dextrorphan; Dextrorphan O-Glucuronide; Efavirenz; Efavirenz Glucuronide; Eltrombopag; Eltrombopag Glucuronide (M2); Eltrombopag M3 (Glucuronide Conjugate); Eltrombopag M4 (Glucuronide Conjugate); Estradiol c; 17beta-estradiol 3-glucosiduronic acid; Estriol c; 16-Glucuronide-estriol; Estrone cytosol; estrone 3-glucosiduronic acid; Ethanolamine; ethanesulfonate; Ethanol; Ezetimibe; Ezetimibe Glucuronide; formaldehyde; 5-Fluorocytosine; Fe2+; Fe3+; Ferrichrome; Folate; Formate; D-Fructose; D-Fructuronate; L-Fucose 1-phosphate; Fumarate; fluvastatin; fluvstatin-glucuronide; des-isopropyl-dihydro-fluvastatin-tetranor; des-isopropyl-dihydro-fluvastatin-tetranor-glucuronide; D-Glucose 6-phosphate; D-Galactose; D-Galactarate; D-Galactonate; galactitol; D-Galacturonate; D-Glucosamine; gamma-butyrobetaine; glucuronide-conjugate of 3-methoxy-acetaminophen; D-glucose; D-gluconate; D-glucarate(2-); D-glucuronate; L-glutamine; Galantamine; Galantamine Glucuronide; L-glutamate; Glycine; Glycyl-L-asparagine; Glycyl-L-aspartate; glycine betaine; Glycerol; Glycerol 3-phosphate; glycolate; Gly-Cys; Glycyl-L-glutamine; Glycyl-L-glutamate; Glycylleucine; Glycyl-L-methionine; Glycylphenylalanine.
Boundary reactions, extracellular space, both ways: Glycylproline; Glycyl-L-tyrosine; Gemfibrozil; Gemfibrozil 1-O-Beta-Glucuronide; Gemfibrozil M1 (4-Ring Hydroxylated Metabolite); Gemfibrozil M2 (Benzyl Alcohol Metabolite); Gemfibrozil M3 (Benzoic Acid Metabolite); M3 Glucuronide; M2 Glucuronide; M1 Glucuronide; Guanosine; glucuronide-thiomethyl-acetaminophen conjugate; proton; Hydrogen; Water; Hexadecanoate (n-C16:0); hexanesulfonate; Hg2+; L-histidine; Hesperetin; Hesperetin 3,7-Diglucuronide; Hesperetin 3-O-Glucuronide (Aglycone Of Hesperidin); Hesperetin 3-O-Sulfate; Hesperetin 3-O-Glucuronide 7-Sulfate; Hesperetin 7-O-Glucuronide (Aglycone Of Hesperidin); Hesperetin 7-O-Sulfate; Hesperetin 7-O-Glucuronide 3-Sulfate; Hypoxanthine; ibuprofen-S; ibuprofen acyl glucuronide; L-Idonate; L-isoleucine; Indomethacin; Indomethacin Glucuronide; indole-3-acetate; Indole; Inosine; Indinavir; Indanyl Glucuronide M1; Isethionic acid; Isoniazid; Isosorbide 5-Mononitrate; Isosorbide 5-Mononitrate 2-Beta-D-Glucuronide; potassium; Ketoprofen (2-(3-Benzoylphenyl)Propionic Acid); Ketoprofen Glucuronide; D-lactate; L-lactate; Lactulose; Lactose; L-leucine; Losartan-E3174/ losartan-M6; Losartan; Losartan-N1-glucuronide; Losartan-M4 (glucuronide derivative); Losartan-N2-glucuronide / Losartan-M7; L-lysine; L-malate; Maltose; Maltohexaose; maltotriose; D-Mannose; D-Mannose 6-phosphate; mannotriose (beta-1,4); Midazolam; Midazolam Glucuronide; Midazolam-Glucuronide; Melibiose; methanol; D-Methionine; L-methionine; L-methionyl-L-alanine; L-methionine-R-sulfoxide; L-Methionine Sulfoxide; magnesium; Misonidazole; Misonidazole Glucuronide; Mn2+; D-Mannitol; 3-(n-Morpholino)Propanesulfonic Acid; Menaquinone 7; Menaquinone 8; Morphine; Morphine 3-Glucuronide; Morphine 6-Glucuronide; methanesulfonate; Metronidazole; Metronidazole Beta-D-Glucuronide; Sodium; Nicotinate; Nicotinamide; Nitrosochloramphenicol; Ammonium; NMN; Nitrite; Nitrate; Nisoldipine (M5); Nisoldipine (M5) Glucuronide; Norverapamil; Norverapamil Glucuronide; Nitrazepam, Benzalin, Neozepam; O2; octadecanoate (n-C18:0); O-Desmethylepigalantamine; O-Desmethylepigalantamine Glucuronide; O-Desmethylgalantamine; O-Desmethylgalantamine Glucuronide; Etravarine Monohydroxylated (M1, M2, M3); Etravarine Monohydroxylated Glucuronide (M7); P-Hydroxyphenobarbital; Phenobarbital O-Glucuronide; Ornithine; phenylacetate; Lead; p-Cresol; L-phenylalanine; Protoheme; p-hydroxyphenylpropionic acid; 3-(3-Hydroxyphenyl)Propionate Glucuronide; Phenacetin Glucuronide; hydrogenphosphate; Pimelate; (R)-Pantothenate; Propionate; Diphosphate; Phenylpropanoate; L-proline; Probenecid; Probenecid Acyl Beta-D-Glucuronide; Prontosil; Prontosil Glucuronide; Propranolol; Propranolol Glucuronide; Paroxetine Mi; Paroxetine Mii; Paroxetine Mii Glucuronide; Paroxetine Mi Glucuronide; Putrescine; pitavastatin; pitavastatin-glucuronide; pravastatin; pravastatin glucuronide; Pyridoxamine; Pyridoxal; Pyridoxine; Ubiquinone-8; R406; Lactam N-Glucuronide Of R406; R529; Glucuronide R529.
Boundary reactions, extracellular space, both ways: R788 (Fostamatinib); Regorafenib; regorafenib-N-ß-glucuronide; Repaglinide; Repaglinide Acyl-Beta-D-Glucuronide; D-ribose; Riboflavin; L-Rhamnose; SKF 104557 (N-Despropyl Ropinirole); SKF 104557 Carbamyl Glucuronide; SKF 96990; SKF 96990 Glucuronide; Hydroxy Ropinirole; SKF 89124 Glucuronide; rosuvastatin; rosuvastatin-glucuronide; Salicin; Sb-611855 (Intermediate Of M3); Sb_Y (Intermediate Of M4); D-glucitol; SCH 488128; SCH 57871; SCH 57871 Glucuronide; selenate; selenite; D-serine; L-serine; Nw 1689 (N-Dealkylated Safinamide); Nw 1689 Acyl Glucuronide; Sulfathiazole; Sulfathiazole Glucuronide; Siroheme; simvastatin-acyl-glucuronide; 2-Sulfamoylacetylphenol; 2-Sulfamoylacetylphenol Glucuronide; simvastatin dihydroxy acid form; SN-38; SN38 glucuronide; sulfate; Spermidine; Sulfinpyrazone; Sulfinpyrazone Glucuronide; Sulfinpyrazone Sulfone; Sulfinpyrazone Sulfone Glucuronide; Sitagliptin; Sitagliptin M3 (Ether Glucuronide Conjugate Of A Hydroxylated Derivative); Sitagliptin M4 (N-Carbomyl Glucuronide Conjugate); Succinate; Sucrose; sulfoacetate; D-Tagaturonate; N-(2-Methyl-3-Chlorophenyl)-Anthranilic Acid; Taurine; Troglitazone; Troglitazone Glucuronide; 5,6,7,8-Tetrahydrofolate; Thiamin; L-threonine; thiomethyl-sulphoxide-conjugate-acetaminophen; Thymidine; Tolfenamic Acid; Tolfenamic Acid 1A; Tolfenamic Acid 1B; Tolfenamic Acid 1X; Tolfenamic Acid 2; Tolfenamic Acid 2A; Tolfenamic Acid 3; Tolfenamic Acid 4; N-(2-Hydroxymethyl-3-Chlorophenyl)-Anthranilic Acid; N-(2-Hydroxymethyl-3-Chloro-4-Hydroxyphenyl)-Anthranilic Acid; N-(2-Formyl-3-Chlorophenyl) Anthranilic Acid; N-(2-Methyl-3- Chloro-4-Hydroxyphenyl)-Anthranilic Acid; Tolfenamic Acid M4A; N-(2-Methyl-3-Chloro-5-Hydroxyphenyl)-Anthranilic Acid; Tolfenamic Acid M5A; Tolfenamic Acid M5B; N-(2-Carboxy-3-Chlorophenyl)-Anthranilic Acid; N-(2-Methyl-3-Chloro-4-Metoxyphenyl)-Anthranilic Acid; Telmisartan; Telmisartan Glucuronide; trimethylamine; thiomethyl-conjugate-acetaminophen; Trimethylamine N-oxide; Tolcapone; Tolcapone N-Acetyl Amino Metabolite; Tolcapone N-Acetyl Amino Glucuronide; Tolcapone Amine Derivative; Tolcapone Amine Glucuronide; Tolcapone 3-Beta-D-Glucuronide; Tempol 1-O-Glucuronide And 4-O-Glucoside; Tempol 4-O-Glucoside; Tempol 4-O-Glucuronide; Tempol Hydroxylamine; Trehalose; L-tryptophan; thiomethyl-sulphoxide-acetaminophen-glucuronide; thiosulfate(2-); tetradecanoate (n-C14:0); L-tyrosine; uracil; Uridine; L-valine; Xanthine; xanthosine; aldehydo-D-xylose; Zinc.